Glutathione metabolism in Lactobacillus acidophilus
Subsystem of Lactobacillus acidophilus La-14 (Tjmoutinho/Lactobacillus), a genome-scale metabolic model of Lactobacillus acidophilus. It holds 3 reactions and 3 genes.
The model file names no subsystems; reactions are grouped by the subsystem or pathway that their identifiers have in BiGG, VMH, KEGG or MetaCyc, so a group may be only a fragment of its pathway.

- H2O + Cys-Gly ⇌ Glycine + L-Cysteine in the cytosol. L-cysteinylglycine dipeptidase (EC 3.4.11.1, 3.4.11.2, 3.4.11.23), encoded by 1314884_._3_._peg_._600 or 1314884_._3_._peg_._1279.
- L-Glutamate + Cys-Gly → H2O + GSH in the cytosol. glutathione gamma-glutamylaminopeptidase (EC 2.3.2.2, 3.4.19.13), no gene assigned.
- 2 GSH + H2S2O3 ⇌ H+ + Sulfite + Oxidized glutathione + H2S in the cytosol. Thiosulfate:thiol sulfurtransferase (EC 2.8.1.3), encoded by 1314884_._3_._peg_._1131.